One subsystem of Pseudomonas_putida_KT2440_SEED_model (auz107/DS_Lab), a genome-scale metabolic model of Pseudomonas putida KT2440: 3 reactions and 4 genes.
The model file names no subsystems; reactions are grouped by the subsystem or pathway that their identifiers have in BiGG, VMH, KEGG or MetaCyc, so a group may be only a fragment of its pathway.

- ATP + CoA + H+ + 4-Coumarate -> PPi + AMP + 4-Coumaroyl-CoA in the cytosol. 4-Coumarate:CoA ligase (AMP-forming) (EC 6.2.1.12), encoded by peg.3326.
- 2-Oxoglutarate + L-Tyrosine <-> L-Glutamate + p-hydroxyphenylpyruvate in the cytosol. L-Tyrosine:2-oxoglutarate aminotransferase (EC 2.6.1.1, 2.6.1.9), encoded by (peg.1953) or (peg.3556).
- O2 + p-hydroxyphenylpyruvate -> CO2 + Homogentisate in the cytosol. 4-Hydroxyphenylpyruvate:oxygen oxidoreductase (EC 1.13.11.27), encoded by peg.3401.

Genes: peg.3326, peg.3401, peg.1953, peg.3556

Subsystem: Ubiquinone and other terpenoid-quinone biosynthesis